One subsystem of Path2Models BMID000000142285, a genome-scale metabolic model of Sinorhizobium fredii USDA 257: 3 reactions and 4 genes.
The model assigns no subsystems; reactions are grouped by the KEGG pathway of their KEGG reaction, so a group may be only a fragment of its pathway. Arrows are two-way because the pipeline did not curate directions.

- H(+) + NADH(2-) + 5-methyl-3-oxo-4-hexenoyl-CoA <-> 3-hydroxy-5-methylhex-4-enoyl-CoA + NAD(+) in the intracellular. 3-hydroxy-5-methylhex-4-enoyl-CoA:NAD+ oxidoreductase (EC 1.1.1.35), encoded by USDA257_c01470.
- H2O + (2E)-5-methylhexa-2,4-dienoyl-CoA <-> 3-hydroxy-5-methylhex-4-enoyl-CoA in the intracellular. 3-hydroxy-5-methylhex-4-enoyl-CoA hydro-lyase (EC 4.2.1.-, 4.2.1.17), encoded by USDA257_c01470 or USDA257_c15550 or USDA257_c62210.
- 4 H(+) + acetate + 7-methyl-3-oxooct-6-enoyl-CoA OK <-> 4 H(+) + 3-hydroxy-3-(4-methylpent-3-en-1-yl)glutaryl-CoA(5-) in the intracellular. 3-hydroxy-3-(4-methylpent-3-en-1-yl)glutaryl-CoA acetate-lyase (7-methyl-3-oxooct-6-enoyl-CoA-forming) (EC 4.1.3.26, 4.1.3.4), encoded by USDA257_c31650.

Subsystem: Geraniol degradation